Path2Models BMID000000140685: Amino sugar and nucleotide sugar metabolism
Organism: Filifactor alocis (strain ATCC 35896 / D40 B5)
14 reactions and 17 genes.
The model assigns no subsystems; reactions are grouped by the KEGG pathway of their KEGG reaction, so a group may be only a fragment of its pathway. Arrows are two-way because the pipeline did not curate directions.

- H2O + UDP-N-acetyl-alpha-D-glucosamine(2-) <-> H(+) + UDP + N-acetyl-alpha-D-mannosamine in the intracellular. UDP-N-acetyl-D-glucosamine 2-epimerase (EC 3.2.1.-, 3.2.1.183, 5.1.3.14), encoded by wecB or MetaCyc_GHHW_809_MONOMER.
- UDP-N-acetyl-alpha-D-glucosamine(2-) <-> UDP-N-acetyl-alpha-D-mannosamine in the intracellular. UDP-N-acetyl-D-glucosamine 2-epimerase (EC 5.1.3.14), encoded by wecB or MetaCyc_GHHW_809_MONOMER.
- UDP-N-acetyl-alpha-D-glucosamine(2-) + phosphoenolpyruvate <-> UDP-N-acetyl-3-O-(1-carboxylatovinyl)-alpha-D-glucosamine + phosphate in the intracellular. Phosphoenolpyruvate:UDP-N-acetyl-D-glucosamine 1-carboxyvinyl-transferase (EC 2.5.1.7), encoded by murA or MetaCyc_GHHW_556_MONOMER.
- H(+) + NADH(2-) + UDP-N-acetyl-3-O-(1-carboxylatovinyl)-alpha-D-glucosamine <-> UDP-N-acetyl-alpha-D-muramate + NAD(+) in the intracellular. UDP-N-acetylmuramate:NADP+ oxidoreductase (EC 1.1.1.158), encoded by murB.
- H(+) + UDP-N-acetyl-3-O-(1-carboxylatovinyl)-alpha-D-glucosamine + NADPH <-> NADP(+) + UDP-N-acetyl-alpha-D-muramate in the intracellular. UDP-N-acetylmuramate:NADP+ oxidoreductase (EC 1.1.1.158), encoded by murB or MetaCyc_GHHW_1648_MONOMER.
- alpha-D-glucose 6-phosphate(2-) <-> alpha-D-glucose 1-phosphate(2-) in the intracellular. alpha-D-Glucose 1-phosphate 1,6-phosphomutase (EC 5.4.2.10, 5.4.2.2, 5.4.2.5, 5.4.2.6, 5.4.2.8), encoded by MetaCyc_GHHW_1340_MONOMER or MetaCyc_GHHW_1571_MONOMER.
- H(+) + ATP + alpha-D-glucose 1-phosphate(2-) <-> diphosphate(3-) + ADP-D-glucose in the intracellular. ATP:alpha-D-glucose-1-phosphate adenylyltransferase (EC 2.7.7.27), encoded by MetaCyc_GHHW_234_MONOMER.
- H(+) + diphosphate(3-) + UDP-N-acetyl-alpha-D-glucosamine(2-) <-> H(+) + UTP (3-) + N-acetyl-alpha-D-glucosamine 1-phosphate(2-) in the intracellular. UTP:N-acetyl-alpha-D-glucosamine-1-phosphate uridylyltransferase (EC 2.7.7.23), encoded by glmU or MetaCyc_GHHW_1028_MONOMER.
- H(+) + CoA + N-acetyl-alpha-D-glucosamine 1-phosphate(2-) <-> acetyl-CoA(4-) + alpha-D-glucosamine 1-phosphate(1-) in the intracellular. Acetyl-CoA:D-glucosamine-1-phosphate N-acetyltransferase (EC 2.3.1.157), encoded by glmU or MetaCyc_GHHW_1028_MONOMER.
- alpha-D-glucosamine 1-phosphate(1-) <-> 2-ammonio-2-deoxy-D-glucopyranose 6-phosphate(1-) in the intracellular. D-Glucosamine 1-phosphate 1,6-phosphomutase (EC 5.4.2.10, 5.4.2.2), encoded by glmM or MetaCyc_GHHW_262_MONOMER.
- L-glutamine zwitterion + beta-D-fructofuranose 6-phosphate(2-) <-> 2-ammonio-2-deoxy-D-glucopyranose 6-phosphate(1-) + L-glutamate in the intracellular. L-glutamine:D-fructose-6-phosphate isomerase (deaminating) (EC 2.6.1.16), encoded by glmS or HMPREF0389_RS00650 or MetaCyc_GHHW_1677_MONOMER.
- H2O + 2-ammonio-2-deoxy-D-glucopyranose 6-phosphate(1-) <-> NH4(+) + beta-D-fructofuranose 6-phosphate(2-) in the intracellular. D-glucosamine-6-phosphate aminohydrolase (ketol isomerizing) (EC 3.5.99.6), encoded by HMPREF0389_RS00650 or glmS.
- H(+) + ADP + beta-D-fructofuranose 6-phosphate(2-) <-> beta-D-fructofuranose + ATP in the intracellular. ATP:D-fructose 6-phosphotransferase (EC 2.7.1.1, 2.7.1.4), encoded by MetaCyc_GHHW_340_MONOMER.
- alpha-D-mannose 1-phosphate(2-) <-> D-mannopyranose 6-phosphate(2-) in the intracellular. D-mannose 6-phosphate 1,6-phosphomutase (EC 5.4.2.8), encoded by MetaCyc_GHHW_1340_MONOMER or MetaCyc_GHHW_1571_MONOMER.

Genes: glmS, HMPREF0389_RS00650, MetaCyc_GHHW_1677_MONOMER, glmU, MetaCyc_GHHW_1028_MONOMER, wecB, MetaCyc_GHHW_809_MONOMER, glmM, MetaCyc_GHHW_262_MONOMER, murA, MetaCyc_GHHW_556_MONOMER, murB, MetaCyc_GHHW_1648_MONOMER, MetaCyc_GHHW_340_MONOMER, MetaCyc_GHHW_234_MONOMER, MetaCyc_GHHW_1340_MONOMER, MetaCyc_GHHW_1571_MONOMER